One subsystem of 15070 (SBRG/Pseudomonas_putida_GEMs), a genome-scale metabolic model of an organism or community that the file does not name: 4 reactions and 3 genes.
The model file names no subsystems; reactions are grouped by the subsystem or pathway that their identifiers have in BiGG, VMH, KEGG or MetaCyc, so a group may be only a fragment of its pathway.

- Aminoacetone + H2O + O2 -> Hydrogen peroxide + Methylglyoxal + Ammonium in the cytosol. Aminoacetoneoxygen oxidoreductase deaminating flavin containing (EC 1.4.3.21, 1.4.3.4, 1.4.3.6), no gene assigned.
- Reduced glutathione + Methylglyoxal -> (R)-S-Lactoylglutathione in the cytosol. lactoylglutathione lyase (EC 4.4.1.5), encoded by PP_3766.
- H2O + (R)-S-Lactoylglutathione -> Reduced glutathione + H+ + D-Lactate in the cytosol. hydroxyacylglutathione hydrolase (EC 3.1.2.6), encoded by PP_4144.
- Dihydroxyacetone phosphate -> Methylglyoxal + Phosphate in the cytosol. Methylglyoxal synthase (EC 4.2.3.3), encoded by 31800_03854.

Genes: PP_4144, PP_3766, 31800_03854

Subsystem: Methylglyoxal Metabolism